Pathway: Glycerolipid metabolism - Haemophilus influenzae CGSHiCZ412602
KEGG pathway hia00561
Organism: Haemophilus influenzae CGSHiCZ412602 (Prokaryotes > Bacteria > other Gammaproteobacteria > Haemophilus)
Derived from the reference map by orthology, which does not show that the pathway is active here.
Class: Metabolism > Lipid metabolism

[Reactions]
* sn-Glycerol 3-phosphate => 1-Acyl-sn-glycerol 3-phosphate. sn-Glycerol 3-phosphate + Acyl-CoA <=> 1-Acyl-sn-glycerol 3-phosphate + CoA (R00851, EC 2.3.1.15). Catalysed by glycerol-3-phosphate O-acyltransferase: H733_1706.
* 1-Acyl-sn-glycerol 3-phosphate => Phosphatidate. Phosphatidate + CoA <=> 1-Acyl-sn-glycerol 3-phosphate + Acyl-CoA (R02241, EC 2.3.1.51). Catalysed by 1-acyl-sn-glycerol-3-phosphate acyltransferase: H733_1722.
* Glycerol => sn-Glycerol 3-phosphate. ATP + Glycerol <=> ADP + sn-Glycerol 3-phosphate (R00847, EC 2.7.1.30). Catalysed by glycerol kinase: H733_0580.
* Acyl phosphate + sn-Glycerol 3-phosphate => 1-Acyl-sn-glycerol 3-phosphate. Acyl phosphate + sn-Glycerol 3-phosphate <=> 1-Acyl-sn-glycerol 3-phosphate + Orthophosphate (R12241, EC 2.3.1.275). Catalysed by acyl phosphate:glycerol-3-phosphate acyltransferase: plsY (H733_0161).
* 1,2-Diacyl-sn-glycerol => Phosphatidate. ATP + 1,2-Diacyl-sn-glycerol <=> ADP + Phosphatidate (R02240, EC 2.7.1.107). Catalysed by diacylglycerol kinase (ATP): H733_0230.
* D-Glycerate => 2-Phospho-D-glycerate. D-Glycerate + ATP <=> 2-Phospho-D-glycerate + ADP (R08572, EC 2.7.1.165). Catalysed by glycerate 2-kinase: H733_0644.
